NT5019 (franciscozorrilla/melanie_screen_GEMs): Transport, Outer Membrane Porin
Organism: an organism or community that the file does not name
86 reactions and 3 genes.
The model file names no subsystems; reactions are grouped by the subsystem or pathway that their identifiers have in BiGG, VMH, KEGG or MetaCyc, so a group may be only a fragment of its pathway.

reaction | equation | compartment | EC | gene rule | PMID
4HBAtex: 4-hydroxy-benzyl alcohol transport via diffusion (extracellular to periplasm) | 4-Hydroxy-benzyl alcohol [extracellular space] <=> 4-Hydroxy-benzyl alcohol [periplasm] | several | - | NZ_CP085932_1_741 | -
4PEPTtex: LalaDgluMdapDala (pentapeptide) transport via diffusion (extracellular to periplasm) | L-alanine-D-glutamate-meso-2,6-diaminoheptanedioate-D-alanine [extracellular space] <=> L-alanine-D-glutamate-meso-2,6-diaminoheptanedioate-D-alanine [periplasm] | several | - | - | -
ACtex: Acetate transport via diffusion (extracellular to periplasm) | Acetate [extracellular space] <=> Acetate [periplasm] | several | - | NZ_CP085932_1_741 | -
ALAALAtex: D-alanyl-D-alanine (DalaDala) transport via diffusion (extracellular to periplasm) | D-Alanyl-D-alanine [extracellular space] <=> D-Alanyl-D-alanine [periplasm] | several | - | - | -
ANHGMtex: GlcNAc-anhMurNAc transport via diffusion (extracellular to periplasm) | N-Acetyl-D-glucosamine(anhydrous)N-Acetylmuramic acid [extracellular space] <=> N-Acetyl-D-glucosamine(anhydrous)N-Acetylmuramic acid [periplasm] | several | - | - | -
ARBtex: L-arabinose transport via diffusion (extracellular to periplasm) | L-Arabinose [extracellular space] <=> L-Arabinose [periplasm] | several | - | - | -
ARGtex: L-arginine transport via diffusion (extracellular to periplasm) | L-Arginine [extracellular space] <=> L-Arginine [periplasm] | several | - | - | -
ASNtex: L-asparagine transport via diffusion (extracellular to periplasm) | L-Asparagine [extracellular space] <=> L-Asparagine [periplasm] | several | - | - | -
ASO3tex: Arsenite transport via diffusion (extracellular to periplasm) | Arsenite [extracellular space] <=> Arsenite [periplasm] | several | - | - | -
BUTtex: Butyrate transport via diffusion (extracellular to periplasm) | Butyrate (n-C4:0) [extracellular space] <=> Butyrate (n-C4:0) [periplasm] | several | - | NZ_CP085932_1_741 | -
CA2tex: Calcium (Ca+2) transport via diffusion (extracellular to periplasm) | Calcium [extracellular space] <=> Calcium [periplasm] | several | 3.6.3.8 | NZ_CP085932_1_741 | -
CD2tex: Cadmium (Cd+2) transport via diffusion (extracellular to periplasm) | Cadmium [extracellular space] <=> Cadmium [periplasm] | several | - | NZ_CP085932_1_741 | -
CLBtex: Cellobiose transport transport via diffusion extracellular to periplasm | Cellobiose [extracellular space] <=> Cellobiose [periplasm] | several | - | NZ_CP085932_1_1939 | -
CLBtpp: Cellobiose transport via permease | Cellobiose [periplasm] => Cellobiose [cytosol] | several | - | - | -
CLtex: Chloride (Cl-1) transport via diffusion (extracellular to periplasm) | Chloride [extracellular space] <=> Chloride [periplasm] | several | - | NZ_CP085932_1_741 | -
CMtex: Chloramphenicol transport via diffusion (extracellular to periplasm) | Chloramphenicol [extracellular space] <=> Chloramphenicol [periplasm] | several | - | - | -
CO2tex: CO2 transport via diffusion (extracellular to periplasm) | CO2 [extracellular space] <=> CO2 [periplasm] | several | - | NZ_CP085932_1_741 | -
COBALT2tex: Cobalt (Co+2) transport via diffusion (extracellular to periplasm) | Co2+ [extracellular space] <=> Co2+ [periplasm] | several | - | NZ_CP085932_1_741 | -
CRNtex: L-carnitine transport via diffusion (extracellular to periplasm) | L-Carnitine [extracellular space] <=> L-Carnitine [periplasm] | several | - | - | -
CU2tex: Copper (Cu+2) transport via diffusion (extracellular to periplasm) | Cu2+ [extracellular space] <=> Cu2+ [periplasm] | several | - | NZ_CP085932_1_741 | -
CYStex: L-cysteine transport via diffusion (extracellular to periplasm) | L-Cysteine [extracellular space] <=> L-Cysteine [periplasm] | several | - | - | -
DARBtex: D-arabinose transport via diffusion (extracellular to periplasm) | D Arabinose [extracellular space] <=> D Arabinose [periplasm] | several | - | NZ_CP085932_1_1939 | -
DCAtex: Decanoate transport via diffusion (extracellular to periplasm) | Decanoate (n-C10:0) [extracellular space] <=> Decanoate (n-C10:0) [periplasm] | several | - | - | -
DGSNtex: Deoxyguanosine transport via diffusion (extracellular to periplasm) | Deoxyguanosine [extracellular space] <=> Deoxyguanosine [periplasm] | several | - | - | -
DINStex: Deoxyinosine transport via diffusion (extracellular to periplasm) | Deoxyinosine [extracellular space] <=> Deoxyinosine [periplasm] | several | - | - | -
DOXRBCNtex: Doxorubicin transport via diffusion (extracellular to periplasm) | Doxorubicin [extracellular space] <=> Doxorubicin [periplasm] | several | - | - | -
ETOHtex: Ethanol transport via diffusion (extracellular to periplasm) | Ethanol [extracellular space] <=> Ethanol [periplasm] | several | - | NZ_CP085932_1_741 | -
FE2tex: Iron (II) transport via diffusion (extracellular to periplasm) | Fe2+ [extracellular space] <=> Fe2+ [periplasm] | several | - | NZ_CP085932_1_741 | -
FE3tex: Iron (III) transport via diffusion (extracellular to periplasm) | Fe3+ [extracellular space] <=> Fe3+ [periplasm] | several | - | NZ_CP085932_1_741 | -
FORtex: Formate transport via diffusion (extracellular to periplasm) | Formate [extracellular space] <=> Formate [periplasm] | several | - | NZ_CP085932_1_741 | -
FUSAtex: Fusidic acid transport via diffusion (extracellular to periplasm) | Fusidic acid [extracellular space] <=> Fusidic acid [periplasm] | several | - | - | -
G3PEtex: Glycero-3-phosphoethanolamine transport via diffusion (extracellular to periplasm) | Sn-Glycero-3-phosphoethanolamine [extracellular space] <=> Sn-Glycero-3-phosphoethanolamine [periplasm] | several | - | - | -
G3PGtex: Glycerophoglycerol transport via diffusion (extracellular to periplasm) | Glycerophosphoglycerol [extracellular space] <=> Glycerophosphoglycerol [periplasm] | several | - | - | -
GALCTNLtex: L-galactonate transport via diffusion (extracellular to periplasm) | L-Galactonate [extracellular space] <=> L-Galactonate [periplasm] | several | - | - | -
GALURtex: D-galacturonate transport via diffusion (extracellular to periplasm) | D-Galacturonate [extracellular space] <=> D-Galacturonate [periplasm] | several | - | NZ_CP085932_1_741 | -
GBBTNtex: Gamma-butyrobetaine transport via diffusion (extracellular to periplasm) | Gamma-butyrobetaine [extracellular space] <=> Gamma-butyrobetaine [periplasm] | several | - | - | -
GLCtex: Glucose transport via diffusion (extracellular to periplasm) | D-Glucose [extracellular space] <=> D-Glucose [periplasm] | several | - | - | -
GLCURtex: D-glucuronat transport via diffusion (extracellular to periplasm) | D-Glucuronate [extracellular space] <=> D-Glucuronate [periplasm] | several | - | NZ_CP085932_1_741 | -
GLNtex: L-glutamine transport via diffusion (extracellular to periplasm) | L-Glutamine [extracellular space] <=> L-Glutamine [periplasm] | several | - | - | -
GLUtex: L-glutamate transport via diffusion (extracellular to periplasm) | L-Glutamate [extracellular space] <=> L-Glutamate [periplasm] | several | - | - | -
GLYBtex: Glycine betaine transport via diffusion (extracellular to periplasm) | Glycine betaine [extracellular space] <=> Glycine betaine [periplasm] | several | - | - | -
GLYCtex: Glycerol transport via diffusion (extracellular to periplasm) | Glycerol [extracellular space] <=> Glycerol [periplasm] | several | - | NZ_CP085932_1_741 | -
GSNtex: Guanosine transport via diffusion (extracellular to periplasm) | Guanosine [extracellular space] <=> Guanosine [periplasm] | several | - | - | -
H2Otex: H2O transport via diffusion (extracellular to periplasm) | H2O [extracellular space] <=> H2O [periplasm] | several | - | NZ_CP085932_1_2610 or NZ_CP085932_1_741 (can also be spontaneous) | -
H2tex: Hydrogen transport via diffusion (extracellular to periplasm) | H2 [extracellular space] <=> H2 [periplasm] | several | - | NZ_CP085932_1_741 | -
Htex: Proton transport via diffusion (extracellular to periplasm) | H+ [extracellular space] <=> H+ [periplasm] | several | - | NZ_CP085932_1_741 | -
HYXNtex: Hypoxanthine transport via diffusion (extracellular to periplasm) | Hypoxanthine [extracellular space] <=> Hypoxanthine [periplasm] | several | - | NZ_CP085932_1_741 | -
ILEtex: L-isoleucine transport via diffusion (extracellular to periplasm) | L-Isoleucine [extracellular space] <=> L-Isoleucine [periplasm] | several | - | NZ_CP085932_1_741 | -
INSTtex: Inositol transport via diffusion (extracellular to periplasm) | Myo-Inositol [extracellular space] <=> Myo-Inositol [periplasm] | several | - | - | -
Ktex: Potassium transport via diffusion (extracellular to periplasm) | Potassium [extracellular space] <=> Potassium [periplasm] | several | - | NZ_CP085932_1_741 | -
LALALGLUtex: L-alanyl-L-glutamate transport via diffusion (extracellular to periplasm) | L-alanine-L-glutamate [extracellular space] <=> L-alanine-L-glutamate [periplasm] | several | - | - | -
LEUtex: L-leucine transport via diffusion (extracellular to periplasm) | L-Leucine [extracellular space] <=> L-Leucine [periplasm] | several | - | NZ_CP085932_1_741 | -
LYStex: L-lysine transport via diffusion (extracellular to periplasm) | L-Lysine [extracellular space] <=> L-Lysine [periplasm] | several | - | NZ_CP085932_1_741 | -
LYXtex: L-Lyxose transport via diffusion (extracellular to periplasm) | L-Lyxose [extracellular space] <=> L-Lyxose [periplasm] | several | - | - | -
MEOHtex: Methanol transport via diffusion (extracellular to periplasm) | Methanol [extracellular space] <=> Methanol [periplasm] | several | - | NZ_CP085932_1_741 | -
MG2tex: Magnesium (Mg+2) transport via diffusion (extracellular to periplasm) | Magnesium [extracellular space] <=> Magnesium [periplasm] | several | - | NZ_CP085932_1_741 | -
MINCYCtex: Minocycline transport via diffusion (extracellular to periplasm) | Minocycline [extracellular space] <=> Minocycline [periplasm] | several | - | - | -
MNtex: Manganese (Mn+2) transport via diffusion (extracellular to periplasm) | Mn2+ [extracellular space] <=> Mn2+ [periplasm] | several | - | NZ_CP085932_1_741 | -
MOBDtex: Molybdate transport via diffusion (extracellular to periplasm) | Molybdate [extracellular space] <=> Molybdate [periplasm] | several | - | NZ_CP085932_1_741 | -
MSO3tex: Methanesulfonate transport via diffusion (extracellular to periplasm) | Methanesulfonate [extracellular space] <=> Methanesulfonate [periplasm] | several | - | NZ_CP085932_1_741 | -
N2Otex: Nitrious oxide transport via diffusion (extracellular to periplasm) | Nitrous oxide [extracellular space] <=> Nitrous oxide [periplasm] | several | - | - | -
NAtex: Sodium transport via diffusion (extracellular to periplasm) | Sodium [extracellular space] <=> Sodium [periplasm] | several | - | NZ_CP085932_1_741 | -
NH4tex: Ammonia transport via diffusion (extracellular to periplasm) | Ammonium [extracellular space] <=> Ammonium [periplasm] | several | - | NZ_CP085932_1_741 (can also be spontaneous) | -
NI2tex: Nickel transport via diffusion (extracellular to periplasm) | Nickel [extracellular space] <=> Nickel [periplasm] | several | - | NZ_CP085932_1_741 | -
NMNtex: NMN transport via diffusion (extracellular to periplasm) | NMN [extracellular space] <=> NMN [periplasm] | several | - | - | -
NO2tex: Nitrite transport via diffusion (extracellular to periplasm) | Nitrite [extracellular space] <=> Nitrite [periplasm] | several | - | NZ_CP085932_1_741 | -
NO3tex: Nitrate transport via diffusion (extracellular to periplasm) | Nitrate [extracellular space] <=> Nitrate [periplasm] | several | - | NZ_CP085932_1_741 | -
OCTAtex: Octanoate transport via diffusion (extracellular to periplasm) | Octanoate (n-C8:0) [extracellular space] <=> Octanoate (n-C8:0) [periplasm] | several | - | - | -
ORNtex: Ornithine transport via diffusion (extracellular to periplasm) | Ornithine [extracellular space] <=> Ornithine [periplasm] | several | - | - | -
PItex: Phosphate transport via diffusion (extracellular to periplasm) | Phosphate [extracellular space] <=> Phosphate [periplasm] | several | - | NZ_CP085932_1_741 | -
PPAtex: Propionate transport via diffusion | Propionate (n-C3:0) [extracellular space] <=> Propionate (n-C3:0) [periplasm] | several | - | NZ_CP085932_1_741 | -
PROGLYtex: L-Prolinylglycine transport via diffusion (extracellular to periplasm) | L-Prolinylglycine [extracellular space] <=> L-Prolinylglycine [periplasm] | several | - | - | -
PYRtex: Pyruvate transport via diffusion (extracellular to periplasm) | Pyruvate [extracellular space] <=> Pyruvate [periplasm] | several | - | NZ_CP085932_1_741 | -
RIBtex: Ribose transport via diffusion (extracellular to periplasm) | D-Ribose [extracellular space] <=> D-Ribose [periplasm] | several | - | - | -
RMNtex: L-rhamnose transport via diffusion (extracellular to periplasm) | L-Rhamnose [extracellular space] <=> L-Rhamnose [periplasm] | several | - | - | -
SALCHSXtex: Salmochelin SX via diffusion extracellular to periplasm | Salmochelin-SX [extracellular space] <=> Salmochelin-SX [periplasm] | several | - | - | -
SO3tex: Sulfite transport via diffusion (extracellular to periplasm) | Sulfite [extracellular space] <=> Sulfite [periplasm] | several | - | NZ_CP085932_1_741 | -
SO4tex: Sulfate transport via diffusion (extracellular to periplasm) | Sulfate [extracellular space] <=> Sulfate [periplasm] | several | - | NZ_CP085932_1_741 | -
TARTRDtex: D-tartrate transport via diffusion (extracellular to periplasm) | D-tartrate [extracellular space] <=> D-tartrate [periplasm] | several | - | - | -
TETtex: Tetrathionate transport via diffusion extracellular to periplasm | Tetrathionate [extracellular space] <=> Tetrathionate [periplasm] | several | - | - | -
TSULtex: Thiosulfate transport via diffusion (extracellular to periplasm) | Thiosulfate [extracellular space] <=> Thiosulfate [periplasm] | several | - | NZ_CP085932_1_741 | -
TTRCYCtex: Tetracycline transport via diffusion (extracellular to periplasm) | Tetracycline [extracellular space] <=> Tetracycline [periplasm] | several | - | - | -
TYRPtex: Phopho-L-tyrosine transport via diffusion (extracellular to periplasm) | Phosphotyrosine [extracellular space] <=> Phosphotyrosine [periplasm] | several | - | - | -
VALtex: L-valine transport via diffusion (extracellular to periplasm) | L-Valine [extracellular space] <=> L-Valine [periplasm] | several | - | NZ_CP085932_1_741 | -
XYLtex: D-xylose transport via diffusion (extracellular to periplasm) | D-Xylose [extracellular space] <=> D-Xylose [periplasm] | several | - | - | -
Zn2tex: Zinc (Zn+2) transport via diffusion (extracellular to periplasm) | Zinc [extracellular space] <=> Zinc [periplasm] | several | - | NZ_CP085932_1_741 | -